AGORA 1.03 Bacteroides sp. 1_1_14: Starch and sucrose metabolism
Organism: Bacteroides sp. 1_1_14
12 reactions and 30 genes.

- Maltose + maltotriose → D-glucose + Maltotetraose in the cytosol. Amylomaltase (maltotriose) (EC 2.4.1.25), encoded by 469585.3.peg.688.
- Water + alpha-Methyl-D-glucoside ⇌ D-glucose + methanol in the cytosol. beta-glucosidase (methyl-alpha-D-glucoside), encoded by (469585.3.peg.2569 and 469585.3.peg.2570 and 469585.3.peg.3917) or 469585.3.peg.3782 or 469585.3.peg.3933 or (469585.3.peg.4350 and 469585.3.peg.4351 and 469585.3.peg.4352 and 469585.3.peg.4355).
- Water + beta-Methylglucoside ⇌ D-glucose + methanol in the cytosol. beta-glucosidase, encoded by (469585.3.peg.2569 and 469585.3.peg.2570 and 469585.3.peg.3917) or 469585.3.peg.3782 or 469585.3.peg.3933 or (469585.3.peg.4350 and 469585.3.peg.4351 and 469585.3.peg.4352 and 469585.3.peg.4355).
- Maltose + Maltotetraose → D-glucose + maltopentaose in the cytosol. Amylomaltase (maltotetraose) (EC 2.4.1.25), encoded by 469585.3.peg.688.
- Maltose + maltopentaose → D-glucose + Maltohexaose in the cytosol. Amylomaltase (maltopentaose) (EC 2.4.1.25), encoded by 469585.3.peg.688.
- Maltose + Maltohexaose → D-glucose + maltoheptaose in the cytosol. Amylomaltase (maltohexaose) (EC 2.4.1.25), encoded by 469585.3.peg.688.
- cellobiose + Water → 2 D-glucose in the cytosol. 1,4-beta-D-Glucan glucohydrolase (EC 3.2.1.21, 3.2.1.74), encoded by (469585.3.peg.2569 and 469585.3.peg.2570 and 469585.3.peg.3917) or 469585.3.peg.3782 or 469585.3.peg.3933 or (469585.3.peg.4350 and 469585.3.peg.4351 and 469585.3.peg.4352 and 469585.3.peg.4355).
- cellobiose + Water ⇌ 2 beta D-glucose in the cytosol. 1,4-beta-D-Glucan glucohydrolase, reversible, encoded by (469585.3.peg.1603 and 469585.3.peg.1604) or (469585.3.peg.2569 and 469585.3.peg.2570 and 469585.3.peg.3917) or (469585.3.peg.3502 and 469585.3.peg.3503) or 469585.3.peg.3782 or 469585.3.peg.3933 or (469585.3.peg.4350 and 469585.3.peg.4351 and 469585.3.peg.4352 and 469585.3.peg.4355).
- Water + Sucrose 6-phosphate → D-Fructose + D-Glucose 6-phosphate in the cytosol. beta-fructofuranosidase (EC 3.2.1.26), encoded by 469585.3.peg.2913 or 469585.3.peg.4374.
- Glycogen + proton + hydrogenphosphate ⇌ D-Glucose 1-phosphate + glycogen(n-1) in the cytosol. Glycogen phosphorylase, encoded by 469585.3.peg.4014.
- Water + Maltose → 2 D-glucose in the cytosol. Alpha-Glucosidase (EC 3.2.1.20), encoded by 469585.3.peg.1171 or 469585.3.peg.1425 or 469585.3.peg.1606 or 469585.3.peg.2393 or 469585.3.peg.3601 or (469585.3.peg.3784 and 469585.3.peg.4949) or (469585.3.peg.3793 and 469585.3.peg.3794) or 469585.3.peg.3911 or 469585.3.peg.3916 or 469585.3.peg.769.
- Acetyl-CoA + Maltose ⇌ Acetyl-maltose + Coenzyme A in the cytosol. maltose O-acetyltransferase (EC 2.3.1.79), encoded by 469585.3.peg.1642.